AGORA2 Enterococcus faecalis RMC65: Glycine, serine, alanine, and threonine metabolism
Organism: Enterococcus faecalis RMC65
12 reactions and 10 genes.

1. aspartate kinase, irreversible
   L-aspartate + ATP -> 4-Phospho-L-aspartate + ADP  (cytosol)
   Genes: 1169308.3.307.peg

2. aspartate-semialdehyde dehydrogenase, EC 1.2.1.11
   L-Aspartate 4-semialdehyde + NADP+ + phosphate <-> 4-Phospho-L-aspartate + H+ + NADPH  (cytosol)
   Genes: 1169308.3.1087_2.peg

3. glycine cleavage complex, EC 2.1.2.10
   S-Aminomethyldihydrolipoylprotein + 5,6,7,8-Tetrahydrofolate -> Dihydrolipolprotein + 5,10-Methylenetetrahydrofolate + Ammonium  (cytosol)
   Genes: unknown gene and WOM_RS13740

4. glycine-cleavage complex, EC 1.8.1.4
   Dihydrolipolprotein + NAD+ -> H+ + Lipoylprotein + NADH  (cytosol)
   Genes: (WOM_RS13740 and unknown genes and WOM_RS13740 and unknown gene)

5. Glycine Hydroxymethyltransferase, Reversible, EC 2.1.2.1
   L-serine + 5,6,7,8-Tetrahydrofolate <-> Glycine + H2O + 5,10-Methylenetetrahydrofolate  (cytosol)
   Genes: 1169308.3.2060.peg

6. homoserine dehydrogenase (NADH), EC 1.1.1.3
   L-homoserine + NAD+ <-> L-Aspartate 4-semialdehyde + H+ + NADH  (cytosol)
   Genes: 1169308.3.1983.peg

7. homoserine dehydrogenase (NADPH), EC 1.1.1.3
   L-homoserine + NADP+ <-> L-Aspartate 4-semialdehyde + H+ + NADPH  (cytosol)
   Genes: 1169308.3.1983.peg

8. homoserine kinase, EC 2.7.1.39
   ATP + L-homoserine -> ADP + H+ + O-phosphonato-L-homoserine(2-)  (cytosol)
   Genes: 1169308.3.1981_6.peg

9. Threonine Synthase, EC 4.2.3.1
   H2O + O-phosphonato-L-homoserine(2-) -> phosphate + L-threonine  (cytosol)
   Genes: 1169308.3.1982.peg

10. L-Threonine Deaminase, EC 4.3.1.19
   L-threonine -> 2-Oxobutanoate + Ammonium  (cytosol)
   Genes: 1169308.3.2087_1.peg

11. 3-Phospho-D-glycerateNAD+ 2-oxidoreductase, EC 1.1.1.95
   3-Phospho-D-glycerate + NAD+ <-> 3-phosphonatooxypyruvate(3-) + H+ + NADH  (cytosol)
   Genes: 1169308.3.2649.peg

12. serine-pyruvate aminotransferase, EC 2.6.1.51
   Pyruvate + L-serine <-> L-alanine + 3-hydroxypyruvate  (cytosol)
   Genes: WOM_RS16120 and WOM_RS16120

Genes: 1169308.3.1087_2.peg, 1169308.3.307.peg, WOM_RS13740, 1169308.3.2060.peg, 1169308.3.1983.peg, 1169308.3.1981_6.peg, 1169308.3.2649.peg, WOM_RS16120, 1169308.3.2087_1.peg, 1169308.3.1982.peg